One subsystem of AGORA2 Staphylococcus aureus subsp aureus IS K, a genome-scale metabolic model of Staphylococcus aureus subsp aureus IS K, version 2.01: 6 reactions and 5 genes.

1. 3-Hydroxy-L-Tyrosine Carboxy-Lyase, EC 4.1.1.28
   L-dopa + H+ -> CO2 + Dopamine  (cytosol)
   Genes: 904791.3.2379.peg

2. 2-oxo-hept-3-ene-1,7-dioate hydratase, EC 4.2.1.-
   2-Oxohept-3-ene-1,7-dioate + H2O -> 2,4-Dihydroxyhept-2-enedioate  (cytosol)
   Genes: ISK_RS11035

3. prephenate dehydrogenase, EC 1.3.1.12
   NAD+ + Prephenate -> 3-(4-hydroxyphenyl)pyruvate + CO2 + NADH  (cytosol)
   Genes: 904791.3.1167_15.peg

4. Tyrosine Transaminase, EC 2.6.1.1, 2.6.1.5, 2.6.1.57, 2.6.1.9
   2-Oxoglutarate + L-tyrosine <-> 3-(4-hydroxyphenyl)pyruvate + L-glutamate  (cytosol)
   Genes: 904791.3.190_21.peg

5. PrephenateNADP+ oxidoreductase(decarboxylating), EC 1.3.1.13
   NADP+ + Prephenate -> 3-(4-hydroxyphenyl)pyruvate + CO2 + NADPH  (cytosol)
   Genes: ISK_RS05890

6. L-Tyrosine Carboxy-Lyase, EC 4.1.1.25, 4.1.1.28
   H+ + L-tyrosine -> CO2 + Tyramine  (cytosol)
   Genes: 904791.3.2379.peg

Genes: 904791.3.2379.peg, ISK_RS11035, 904791.3.1167_15.peg, ISK_RS05890, 904791.3.190_21.peg

Subsystem: Tyrosine metabolism